One subsystem of 2702.185 (emmamglass/Gardnerella_Pangenome), a genome-scale metabolic model of Gardnerella vaginalis: 10 reactions and 11 genes.
The model file names no subsystems; reactions are grouped by the subsystem or pathway that their identifiers have in BiGG, VMH, KEGG or MetaCyc, so a group may be only a fragment of its pathway.
Identifiers like gvg:HMPREF0421_20316 are KEGG genes, often of other species, which seem to stand in for this genome's matching genes.

- L-Homoserine + ATP -> O-Phospho-L-homoserine + ADP + H+ in the cytosol. ATP:L-homoserine O-phosphotransferase (EC 2.7.1.39), encoded by gvg:HMPREF0421_20316 or gvh:HMPREF9231_1047.
- H2O + O-Phospho-L-homoserine -> Phosphate + L-Threonine in the cytosol. O-Phospho-L-homoserine phospho-lyase (adding water) (EC 4.2.3.1, 4.2.99.2), encoded by gvh:HMPREF9231_0704.
- L-Threonine <-> Glycine + Acetaldehyde in the cytosol. Threonine Aldolase (EC 4.1.2.5), no gene assigned.
- phosphoserine + H2O -> Phosphate + L-Serine in the cytosol. L-O-Phosphoserine phosphohydrolase (EC 3.1.3.3), encoded by gvg:HMPREF0421_20795.
- L-Serine -> NH3 + Pyruvate in the cytosol. L-Serine Ammonia-Lyase (EC 4.2.1.13, 4.3.1.17, 4.3.1.19), encoded by gvg:HMPREF0421_20456.
- ATP + L-Aspartate <-> ADP + 4-Phospho-L-aspartate in the cytosol. Aspartate Kinase (EC 2.7.2.4), encoded by blo:BL0493 or gvg:HMPREF0421_20042.
- 4-Phospho-L-aspartate + NADPH + H+ <-> L-Aspartate4-semialdehyde + NADP + Phosphate in the cytosol. Aspartate-Semialdehyde Dehydrogenase (EC 1.2.1.11), encoded by kci:CKCE_0405 or gvg:HMPREF0421_20040.
- NAD + L-Homoserine <-> NADH + H+ + L-Aspartate4-semialdehyde in the cytosol. Homoserine Dehydrogenase (EC 1.1.1.3), encoded by gvh:HMPREF9231_1241.
- NADP + L-Homoserine <-> NADPH + H+ + L-Aspartate4-semialdehyde in the cytosol. Homoserine Dehydrogenase (EC 1.1.1.3), encoded by gvh:HMPREF9231_1241.
- Creatine + H2O -> Urea + Sarcosine in the cytosol. Creatine amidinohydrolase (EC 3.5.3.3), encoded by bph:Bphy_6284.

Subsystem: Glycine, serine and threonine metabolism